Pathway: Metabolic pathways - Burkholderia cenocepacia DWS 37E-2 (part 1 of 10)
KEGG pathway bcew01100
Organism: Burkholderia cenocepacia DWS 37E-2 (Prokaryotes > Bacteria > Betaproteobacteria > Burkholderia)
The steps and any description are KEGG's general ones. This genome's genes are matched to them by orthology.
Only part of this genome's gene assignments is listed here.
Class: Pathway map

## Fatty acid biosynthesis, elongation (module M00083, complete in this genome)
(1) Acetyl-[acyl-carrier protein] + Malonyl-[acyl-carrier protein] <=> Acetoacetyl-[acp]. Acetyl-[acyl-carrier protein] + Malonyl-[acyl-carrier protein] <=> Acetoacetyl-[acp] + CO2 + Acyl-carrier protein (R04355, EC 2.3.1.179). Catalysed by 3-oxoacyl-[acyl-carrier-protein] synthase II: fabF (DM40_1787).
(2) Acetoacetyl-[acp] <=> (3R)-3-Hydroxybutanoyl-[acyl-carrier protein]. (3R)-3-Hydroxybutanoyl-[acyl-carrier protein] + NADP+ <=> Acetoacetyl-[acp] + NADPH + H+ (R04533, EC 1.1.1.100). Catalysed by 3-oxoacyl-[acyl-carrier protein] reductase: DM40_119, fabG (DM40_1785), DM40_2043, DM40_2943, DM40_4752, DM40_53, DM40_5497, DM40_5576, DM40_5600, DM40_5616.
(3) (3R)-3-Hydroxybutanoyl-[acyl-carrier protein] <=> But-2-enoyl-[acyl-carrier protein]. (3R)-3-Hydroxybutanoyl-[acyl-carrier protein] <=> But-2-enoyl-[acyl-carrier protein] + H2O (R04428, EC 4.2.1.59). Catalysed by 3-hydroxyacyl-[acyl-carrier-protein] dehydratase: fabZ (DM40_2645).
(4) But-2-enoyl-[acyl-carrier protein] <=> Butyryl-[acp]. Butyryl-[acp] + NAD+ <=> But-2-enoyl-[acyl-carrier protein] + NADH + H+ (R04429, EC 1.3.1.9). Catalysed by enoyl-[acyl-carrier protein] reductase / trans-2-enoyl-CoA reductase (NAD+): DM40_3246.
(5) Butyryl-[acp] + Malonyl-[acyl-carrier protein] <=> 3-Oxohexanoyl-[acp]. Butyryl-[acp] + Malonyl-[acyl-carrier protein] <=> 3-Oxohexanoyl-[acp] + CO2 + Acyl-carrier protein (R04952, EC 2.3.1.179). Catalysed by 3-oxoacyl-[acyl-carrier-protein] synthase II: fabF.
(6) 3-Oxohexanoyl-[acp] <=> (3R)-3-Hydroxyhexanoyl-[acyl-carrier protein]. (3R)-3-Hydroxyhexanoyl-[acyl-carrier protein] + NADP+ <=> 3-Oxohexanoyl-[acp] + NADPH + H+ (R04953, EC 1.1.1.100). Catalysed by 3-oxoacyl-[acyl-carrier protein] reductase: DM40_119, fabG, DM40_2043, DM40_2943, DM40_4752, DM40_53, DM40_5497, DM40_5576, DM40_5600, DM40_5616.
(7) (3R)-3-Hydroxyhexanoyl-[acyl-carrier protein] <=> trans-Hex-2-enoyl-[acp]. (3R)-3-Hydroxyhexanoyl-[acyl-carrier protein] <=> trans-Hex-2-enoyl-[acp] + H2O (R04954, EC 4.2.1.59). Catalysed by 3-hydroxyacyl-[acyl-carrier-protein] dehydratase: fabZ.
(8) trans-Hex-2-enoyl-[acp] <=> Hexanoyl-[acp]. Hexanoyl-[acp] + NAD+ <=> trans-Hex-2-enoyl-[acp] + NADH + H+ (R04955, EC 1.3.1.9). Catalysed by enoyl-[acyl-carrier protein] reductase / trans-2-enoyl-CoA reductase (NAD+): DM40_3246.
(9) Hexanoyl-[acp] + Malonyl-[acyl-carrier protein] <=> 3-Oxooctanoyl-[acp]. Hexanoyl-[acp] + Malonyl-[acyl-carrier protein] <=> 3-Oxooctanoyl-[acp] + CO2 + Acyl-carrier protein (R04957, EC 2.3.1.179). Catalysed by 3-oxoacyl-[acyl-carrier-protein] synthase II: fabF.
(10) 3-Oxooctanoyl-[acp] <=> (3R)-3-Hydroxyoctanoyl-[acyl-carrier protein]. (3R)-3-Hydroxyoctanoyl-[acyl-carrier protein] + NADP+ <=> 3-Oxooctanoyl-[acp] + NADPH + H+ (R04536, EC 1.1.1.100). Catalysed by 3-oxoacyl-[acyl-carrier protein] reductase: DM40_119, fabG, DM40_2043, DM40_2943, DM40_4752, DM40_53, DM40_5497, DM40_5576, DM40_5600, DM40_5616.
(11) (3R)-3-Hydroxyoctanoyl-[acyl-carrier protein] <=> trans-Oct-2-enoyl-[acp]. (3R)-3-Hydroxyoctanoyl-[acyl-carrier protein] <=> trans-Oct-2-enoyl-[acp] + H2O (R04537, EC 4.2.1.59). Catalysed by 3-hydroxyacyl-[acyl-carrier-protein] dehydratase: fabZ.
(12) trans-Oct-2-enoyl-[acp] <=> Octanoyl-[acp]. Octanoyl-[acp] + NAD+ <=> trans-Oct-2-enoyl-[acp] + NADH + H+ (R04958, EC 1.3.1.9). Catalysed by enoyl-[acyl-carrier protein] reductase / trans-2-enoyl-CoA reductase (NAD+): DM40_3246.
(13) Octanoyl-[acp] + Malonyl-[acyl-carrier protein] <=> 3-Oxodecanoyl-[acp]. Octanoyl-[acp] + Malonyl-[acyl-carrier protein] <=> 3-Oxodecanoyl-[acp] + CO2 + Acyl-carrier protein (R04960, EC 2.3.1.179). Catalysed by 3-oxoacyl-[acyl-carrier-protein] synthase II: fabF.
(14) 3-Oxodecanoyl-[acp] <=> (3R)-3-Hydroxydecanoyl-[acyl-carrier protein]. (3R)-3-Hydroxydecanoyl-[acyl-carrier protein] + NADP+ <=> 3-Oxodecanoyl-[acp] + NADPH (R04534, EC 1.1.1.100). Catalysed by 3-oxoacyl-[acyl-carrier protein] reductase: DM40_119, fabG, DM40_2043, DM40_2943, DM40_4752, DM40_53, DM40_5497, DM40_5576, DM40_5600, DM40_5616.
(15) (3R)-3-Hydroxydecanoyl-[acyl-carrier protein] <=> trans-Dec-2-enoyl-[acp]. (3R)-3-Hydroxydecanoyl-[acyl-carrier protein] <=> trans-Dec-2-enoyl-[acp] + H2O (R04535, EC 4.2.1.59). Catalysed by 3-hydroxyacyl-[acyl-carrier-protein] dehydratase: fabZ.
(16) trans-Dec-2-enoyl-[acp] <=> Decanoyl-[acp]. Decanoyl-[acp] + NAD+ <=> trans-Dec-2-enoyl-[acp] + NADH + H+ (R04961, EC 1.3.1.9). Catalysed by enoyl-[acyl-carrier protein] reductase / trans-2-enoyl-CoA reductase (NAD+): DM40_3246.
(17) Decanoyl-[acp] + Malonyl-[acyl-carrier protein] <=> 3-Oxododecanoyl-[acp]. Decanoyl-[acp] + Malonyl-[acyl-carrier protein] <=> 3-Oxododecanoyl-[acp] + CO2 + Acyl-carrier protein (R04963, EC 2.3.1.179). Catalysed by 3-oxoacyl-[acyl-carrier-protein] synthase II: fabF.
(18) 3-Oxododecanoyl-[acp] <=> (3R)-3-Hydroxydodecanoyl-[acyl-carrier protein]. (3R)-3-Hydroxydodecanoyl-[acyl-carrier protein] + NADP+ <=> 3-Oxododecanoyl-[acp] + NADPH + H+ (R04964, EC 1.1.1.100). Catalysed by 3-oxoacyl-[acyl-carrier protein] reductase: DM40_119, fabG, DM40_2043, DM40_2943, DM40_4752, DM40_53, DM40_5497, DM40_5576, DM40_5600, DM40_5616.
(19) (3R)-3-Hydroxydodecanoyl-[acyl-carrier protein] <=> trans-Dodec-2-enoyl-[acp]. (3R)-3-Hydroxydodecanoyl-[acyl-carrier protein] <=> trans-Dodec-2-enoyl-[acp] + H2O (R04965, EC 4.2.1.59). Catalysed by 3-hydroxyacyl-[acyl-carrier-protein] dehydratase: fabZ.
(20) trans-Dodec-2-enoyl-[acp] <=> Dodecanoyl-[acyl-carrier protein]. Dodecanoyl-[acyl-carrier protein] + NAD+ <=> trans-Dodec-2-enoyl-[acp] + NADH + H+ (R04724, EC 1.3.1.9). Catalysed by enoyl-[acyl-carrier protein] reductase / trans-2-enoyl-CoA reductase (NAD+): DM40_3246.
(21) Dodecanoyl-[acyl-carrier protein] + Malonyl-[acyl-carrier protein] <=> 3-Oxotetradecanoyl-[acp]. Dodecanoyl-[acyl-carrier protein] + Malonyl-[acyl-carrier protein] <=> 3-Oxotetradecanoyl-[acp] + CO2 + Acyl-carrier protein (R04726, EC 2.3.1.179). Catalysed by 3-oxoacyl-[acyl-carrier-protein] synthase II: fabF.
(22) 3-Oxotetradecanoyl-[acp] <=> (3R)-3-Hydroxytetradecanoyl-[acyl-carrier protein]. (3R)-3-Hydroxytetradecanoyl-[acyl-carrier protein] + NADP+ <=> 3-Oxotetradecanoyl-[acp] + NADPH + H+ (R04566, EC 1.1.1.100). Catalysed by 3-oxoacyl-[acyl-carrier protein] reductase: DM40_119, fabG, DM40_2043, DM40_2943, DM40_4752, DM40_53, DM40_5497, DM40_5576, DM40_5600, DM40_5616.
(23) (3R)-3-Hydroxytetradecanoyl-[acyl-carrier protein] <=> trans-Tetradec-2-enoyl-[acp]. (3R)-3-Hydroxytetradecanoyl-[acyl-carrier protein] <=> trans-Tetradec-2-enoyl-[acp] + H2O (R04568, EC 4.2.1.59). Catalysed by 3-hydroxyacyl-[acyl-carrier-protein] dehydratase: fabZ.
(24) trans-Tetradec-2-enoyl-[acp] <=> Tetradecanoyl-[acp]. Tetradecanoyl-[acp] + NAD+ <=> trans-Tetradec-2-enoyl-[acp] + NADH + H+ (R04966, EC 1.3.1.9). Catalysed by enoyl-[acyl-carrier protein] reductase / trans-2-enoyl-CoA reductase (NAD+): DM40_3246.
(25) Tetradecanoyl-[acp] + Malonyl-[acyl-carrier protein] <=> 3-Oxohexadecanoyl-[acp]. Tetradecanoyl-[acp] + Malonyl-[acyl-carrier protein] <=> 3-Oxohexadecanoyl-[acp] + CO2 + Acyl-carrier protein (R04968, EC 2.3.1.179). Catalysed by 3-oxoacyl-[acyl-carrier-protein] synthase II: fabF.
(26) 3-Oxohexadecanoyl-[acp] <=> (3R)-3-Hydroxypalmitoyl-[acyl-carrier protein]. (3R)-3-Hydroxypalmitoyl-[acyl-carrier protein] + NADP+ <=> 3-Oxohexadecanoyl-[acp] + NADPH + H+ (R04543, EC 1.1.1.100). Catalysed by 3-oxoacyl-[acyl-carrier protein] reductase: DM40_119, fabG, DM40_2043, DM40_2943, DM40_4752, DM40_53, DM40_5497, DM40_5576, DM40_5600, DM40_5616.
(27) (3R)-3-Hydroxypalmitoyl-[acyl-carrier protein] <=> trans-Hexadec-2-enoyl-[acp]. (3R)-3-Hydroxypalmitoyl-[acyl-carrier protein] <=> trans-Hexadec-2-enoyl-[acp] + H2O (R04544, EC 4.2.1.59). Catalysed by 3-hydroxyacyl-[acyl-carrier-protein] dehydratase: fabZ.
(28) trans-Hexadec-2-enoyl-[acp] <=> Hexadecanoyl-[acp]. Hexadecanoyl-[acp] + NAD+ <=> trans-Hexadec-2-enoyl-[acp] + NADH + H+ (R04969, EC 1.3.1.9). Catalysed by enoyl-[acyl-carrier protein] reductase / trans-2-enoyl-CoA reductase (NAD+): DM40_3246.

## beta-Oxidation (module M00087, complete in this genome)
(1) Palmitoyl-CoA <=> trans-Hexadec-2-enoyl-CoA. Palmitoyl-CoA + FAD <=> trans-Hexadec-2-enoyl-CoA + FADH2 (R01279, EC 1.3.8.7). Catalysed by acyl-CoA dehydrogenase: DM40_3495, DM40_4238, DM40_5523, DM40_5529.
(2) trans-Hexadec-2-enoyl-CoA <=> (S)-3-Hydroxyhexadecanoyl-CoA. (S)-3-Hydroxyhexadecanoyl-CoA <=> trans-Hexadec-2-enoyl-CoA + H2O (R04738, EC 4.2.1.17). Catalysed by enoyl-CoA hydratase: DM40_1247.
(3) (S)-3-Hydroxyhexadecanoyl-CoA <=> 3-Oxopalmitoyl-CoA. (S)-3-Hydroxyhexadecanoyl-CoA + NAD+ <=> 3-Oxopalmitoyl-CoA + NADH + H+ (R04737, EC 1.1.1.35). Catalysed by 3-hydroxyacyl-CoA dehydrogenase: DM40_2506, DM40_337, DM40_481.
(4) 3-Oxopalmitoyl-CoA <=> Tetradecanoyl-CoA + Acetyl-CoA. Tetradecanoyl-CoA + Acetyl-CoA <=> CoA + 3-Oxopalmitoyl-CoA (R03991, EC 2.3.1.16). Catalysed by acetyl-CoA acyltransferase: DM40_2504, DM40_336.
(5) Tetradecanoyl-CoA <=> trans-Tetradec-2-enoyl-CoA. Tetradecanoyl-CoA + FAD <=> trans-Tetradec-2-enoyl-CoA + FADH2 (R03990, EC 1.3.8.7). Catalysed by acyl-CoA dehydrogenase: DM40_3495, DM40_4238, DM40_5523, DM40_5529.
(6) trans-Tetradec-2-enoyl-CoA <=> (S)-3-Hydroxytetradecanoyl-CoA. (S)-3-Hydroxytetradecanoyl-CoA <=> trans-Tetradec-2-enoyl-CoA + H2O (R04740, EC 4.2.1.17). Catalysed by enoyl-CoA hydratase: DM40_1247.
(7) (S)-3-Hydroxytetradecanoyl-CoA <=> 3-Oxotetradecanoyl-CoA. (S)-3-Hydroxytetradecanoyl-CoA + NAD+ <=> 3-Oxotetradecanoyl-CoA + NADH (R04739, EC 1.1.1.35). Catalysed by 3-hydroxyacyl-CoA dehydrogenase: DM40_2506, DM40_337, DM40_481.
(8) 3-Oxotetradecanoyl-CoA <=> Lauroyl-CoA + Acetyl-CoA. Lauroyl-CoA + Acetyl-CoA <=> CoA + 3-Oxotetradecanoyl-CoA (R03858, EC 2.3.1.16). Catalysed by acetyl-CoA acyltransferase: DM40_2504, DM40_336.
(9) Lauroyl-CoA <=> 2-trans-Dodecenoyl-CoA. Lauroyl-CoA + FAD <=> 2-trans-Dodecenoyl-CoA + FADH2 (R03857, EC 1.3.8.7). Catalysed by acyl-CoA dehydrogenase: DM40_3495, DM40_4238, DM40_5523, DM40_5529.
(10) 2-trans-Dodecenoyl-CoA <=> (S)-3-Hydroxydodecanoyl-CoA. (S)-3-Hydroxydodecanoyl-CoA <=> 2-trans-Dodecenoyl-CoA + H2O (R04170, EC 4.2.1.17). Catalysed by enoyl-CoA hydratase: DM40_1247.
(11) (S)-3-Hydroxydodecanoyl-CoA <=> 3-Oxododecanoyl-CoA. (S)-3-Hydroxydodecanoyl-CoA + NAD+ <=> 3-Oxododecanoyl-CoA + NADH + H+ (R04741, EC 1.1.1.35). Catalysed by 3-hydroxyacyl-CoA dehydrogenase: DM40_2506, DM40_337, DM40_481.
(12) 3-Oxododecanoyl-CoA <=> Decanoyl-CoA + Acetyl-CoA. Decanoyl-CoA + Acetyl-CoA <=> CoA + 3-Oxododecanoyl-CoA (R04742, EC 2.3.1.16). Catalysed by acetyl-CoA acyltransferase: DM40_2504, DM40_336.
(13) Decanoyl-CoA <=> trans-Dec-2-enoyl-CoA. Decanoyl-CoA + FAD <=> trans-Dec-2-enoyl-CoA + FADH2 (R04754, EC 1.3.8.7). Catalysed by acyl-CoA dehydrogenase: DM40_3495, DM40_4238, DM40_5523, DM40_5529.
(14) trans-Dec-2-enoyl-CoA <=> (S)-Hydroxydecanoyl-CoA. (S)-Hydroxydecanoyl-CoA <=> trans-Dec-2-enoyl-CoA + H2O (R04744, EC 4.2.1.17). Catalysed by enoyl-CoA hydratase: DM40_1247.
(15) (S)-Hydroxydecanoyl-CoA <=> 3-Oxodecanoyl-CoA. (S)-Hydroxydecanoyl-CoA + NAD+ <=> 3-Oxodecanoyl-CoA + NADH + H+ (R04743, EC 1.1.1.35). Catalysed by 3-hydroxyacyl-CoA dehydrogenase: DM40_2506, DM40_337, DM40_481.
(16) 3-Oxodecanoyl-CoA <=> Octanoyl-CoA + Acetyl-CoA. Octanoyl-CoA + Acetyl-CoA <=> CoA + 3-Oxodecanoyl-CoA (R03778, EC 2.3.1.16). Catalysed by acetyl-CoA acyltransferase: DM40_2504, DM40_336.
(17) Octanoyl-CoA <=> trans-Oct-2-enoyl-CoA. Octanoyl-CoA + FAD <=> trans-Oct-2-enoyl-CoA + FADH2 (R03777, EC 1.3.8.7). Catalysed by acyl-CoA dehydrogenase: DM40_3495, DM40_4238, DM40_5523, DM40_5529.
(18) trans-Oct-2-enoyl-CoA <=> (S)-3-Hydroxyoctanoyl-CoA. (S)-3-Hydroxyoctanoyl-CoA <=> trans-Oct-2-enoyl-CoA + H2O (R04746, EC 4.2.1.17). Catalysed by enoyl-CoA hydratase: DM40_1247.
(19) (S)-3-Hydroxyoctanoyl-CoA <=> 3-Oxooctanoyl-CoA. (S)-3-Hydroxyoctanoyl-CoA + NAD+ <=> 3-Oxooctanoyl-CoA + NADH + H+ (R04745, EC 1.1.1.35). Catalysed by 3-hydroxyacyl-CoA dehydrogenase: DM40_2506, DM40_337, DM40_481.
(20) 3-Oxooctanoyl-CoA <=> Hexanoyl-CoA + Acetyl-CoA. Hexanoyl-CoA + Acetyl-CoA <=> CoA + 3-Oxooctanoyl-CoA (R04747, EC 2.3.1.16). Catalysed by acetyl-CoA acyltransferase: DM40_2504, DM40_336.
(21) Hexanoyl-CoA <=> trans-Hex-2-enoyl-CoA. Hexanoyl-CoA + FAD <=> trans-Hex-2-enoyl-CoA + FADH2 (R04751, EC 1.3.8.7). Catalysed by acyl-CoA dehydrogenase: DM40_3495, DM40_4238, DM40_5523, DM40_5529.
(22) trans-Hex-2-enoyl-CoA <=> (S)-Hydroxyhexanoyl-CoA. (S)-Hydroxyhexanoyl-CoA <=> trans-Hex-2-enoyl-CoA + H2O (R04749, EC 4.2.1.17). Catalysed by enoyl-CoA hydratase: DM40_1247.
(23) (S)-Hydroxyhexanoyl-CoA <=> 3-Oxohexanoyl-CoA. (S)-Hydroxyhexanoyl-CoA + NAD+ <=> 3-Oxohexanoyl-CoA + NADH + H+ (R04748, EC 1.1.1.35). Catalysed by 3-hydroxyacyl-CoA dehydrogenase: DM40_2506, DM40_337, DM40_481.
(24) 3-Oxohexanoyl-CoA <=> Butanoyl-CoA + Acetyl-CoA. Acetyl-CoA + Butanoyl-CoA <=> CoA + 3-Oxohexanoyl-CoA (R01177, EC 2.3.1.16, 2.3.1.9). Catalysed by acetyl-CoA C-acetyltransferase: DM40_2388, DM40_2504, DM40_374, DM40_5298, DM40_5431, DM40_5496; acetyl-CoA acyltransferase: DM40_2504, DM40_336.
(25) Butanoyl-CoA <=> Crotonoyl-CoA. Butanoyl-CoA + FAD <=> FADH2 + Crotonoyl-CoA (R01175, EC 1.3.8.7). Catalysed by acyl-CoA dehydrogenase: DM40_3495, DM40_4238, DM40_5523, DM40_5529.
(26) Crotonoyl-CoA <=> (S)-3-Hydroxybutanoyl-CoA. (S)-3-Hydroxybutanoyl-CoA <=> Crotonoyl-CoA + H2O (R03026, EC 4.2.1.17). Catalysed by enoyl-CoA hydratase: DM40_1247.
(27) (S)-3-Hydroxybutanoyl-CoA <=> Acetoacetyl-CoA. (S)-3-Hydroxybutanoyl-CoA + NAD+ <=> Acetoacetyl-CoA + NADH + H+ (R01975, EC 1.1.1.35). Catalysed by 3-hydroxyacyl-CoA dehydrogenase: DM40_2506, DM40_337, DM40_481.
(28) Acetoacetyl-CoA <=> Acetyl-CoA. 2 Acetyl-CoA <=> CoA + Acetoacetyl-CoA (R00238, EC 2.3.1.16, 2.3.1.9). Catalysed by acetyl-CoA C-acetyltransferase: DM40_2388, DM40_2504, DM40_374, DM40_5298, DM40_5431, DM40_5496; acetyl-CoA acyltransferase: DM40_2504, DM40_336.

## Citrate cycle (TCA cycle, Krebs cycle) (module M00009, complete in this genome)
(1) Acetyl-CoA + Oxaloacetate <=> Citrate. Citrate + CoA <=> Acetyl-CoA + H2O + Oxaloacetate (R00351, EC 2.3.3.1, 2.3.3.5). Catalysed by citrate synthase: DM40_170, gltA (DM40_3946); 2-methylcitrate synthase: DM40_3289.
(2) Citrate <=> Isocitrate. Citrate <=> cis-Aconitate + H2O (R01325, EC 4.2.1.3). Catalysed by aconitate hydratase: acnA (DM40_3935); aconitate hydratase 2 / 2-methylisocitrate dehydratase: acnB (DM40_5254). Then: Isocitrate <=> cis-Aconitate + H2O (R01900, EC 4.2.1.3). Catalysed by aconitate hydratase: acnA; aconitate hydratase 2 / 2-methylisocitrate dehydratase: acnB. Alternatively: Citrate <=> Isocitrate (R01324, EC 4.2.1.3). Catalysed by aconitate hydratase: acnA; aconitate hydratase 2 / 2-methylisocitrate dehydratase: acnB.
(3) Isocitrate <=> 2-Oxoglutarate. Isocitrate + NADP+ <=> Oxalosuccinate + NADPH + H+ (R01899, EC 1.1.1.42). Catalysed by isocitrate dehydrogenase: DM40_159, icd (DM40_160). Then: Oxalosuccinate <=> 2-Oxoglutarate + CO2 (R00268, EC 1.1.1.42). Catalysed by isocitrate dehydrogenase: DM40_159, icd. Alternatively: Isocitrate + NADP+ <=> 2-Oxoglutarate + CO2 + NADPH + H+ (R00267, EC 1.1.1.42). Catalysed by isocitrate dehydrogenase: DM40_159, icd.
(4) 2-Oxoglutarate + Enzyme N6-(lipoyl)lysine => [Dihydrolipoyllysine-residue succinyltransferase] S-succinyldihydrolipoyllysine. 2-Oxoglutarate + Thiamin diphosphate <=> 3-Carboxy-1-hydroxypropyl-ThPP + CO2 (R00621, EC 1.2.4.2). Catalysed by 2-oxoglutarate dehydrogenase E1 component: sucA (DM40_2135). Then: 3-Carboxy-1-hydroxypropyl-ThPP + Enzyme N6-(lipoyl)lysine <=> [Dihydrolipoyllysine-residue succinyltransferase] S-succinyldihydrolipoyllysine + Thiamin diphosphate (R03316, EC 1.2.4.2). Catalysed by 2-oxoglutarate dehydrogenase E1 component: sucA. Alternatively: 2-Oxoglutarate + Enzyme N6-(lipoyl)lysine <=> [Dihydrolipoyllysine-residue succinyltransferase] S-succinyldihydrolipoyllysine + CO2 (R01700, EC 1.2.4.2). Catalysed by 2-oxoglutarate dehydrogenase E1 component: sucA.
(5) [Dihydrolipoyllysine-residue succinyltransferase] S-succinyldihydrolipoyllysine => Succinyl-CoA + Enzyme N6-(dihydrolipoyl)lysine. Succinyl-CoA + Enzyme N6-(dihydrolipoyl)lysine <=> CoA + [Dihydrolipoyllysine-residue succinyltransferase] S-succinyldihydrolipoyllysine (R02570, EC 2.3.1.61). Catalysed by 2-oxoglutarate dehydrogenase E2 component (dihydrolipoamide succinyltransferase): sucB (DM40_2136).
(6) Enzyme N6-(dihydrolipoyl)lysine <=> Enzyme N6-(lipoyl)lysine. Enzyme N6-(dihydrolipoyl)lysine + NAD+ <=> Enzyme N6-(lipoyl)lysine + NADH + H+ (R07618, EC 1.8.1.4). Catalysed by dihydrolipoyl dehydrogenase: lpdA (DM40_1901), lpdA (DM40_2137), lpdA (DM40_2775).
(7) Succinyl-CoA <=> Succinate. ATP + Succinate + CoA <=> ADP + Orthophosphate + Succinyl-CoA (R00405, EC 6.2.1.5). Catalysed by succinyl-CoA synthetase alpha subunit: sucD (DM40_274); succinyl-CoA synthetase beta subunit: sucC (DM40_275). Alternatively: Succinyl-CoA + Acetate <=> Acetyl-CoA + Succinate (R10343, EC 2.8.3.18). Catalysed by succinyl-CoA:acetate CoA-transferase: DM40_4168.
(8) Succinate <=> Fumarate. Quinone + Succinate <=> Hydroquinone + Fumarate (R02164, EC 1.3.5.1). Catalysed by succinate dehydrogenase flavoprotein subunit: sdhA (DM40_3943), sdhA (DM40_5364); succinate dehydrogenase iron-sulfur subunit: DM40_3944, DM40_5147, DM40_5363; succinate dehydrogenase cytochrome b subunit: sdhC (DM40_3941), sdhC (DM40_5366); succinate dehydrogenase membrane anchor subunit: sdhD (DM40_3942), sdhD (DM40_5365).
(9) Fumarate <=> (S)-Malate. (S)-Malate <=> Fumarate + H2O (R01082, EC 4.2.1.2). Catalysed by fumarate hydratase, class I: DM40_2839; fumarate hydratase, class II: fumC (DM40_1751).
(10) (S)-Malate <=> Oxaloacetate. (S)-Malate + NAD+ <=> Oxaloacetate + NADH + H+ (R00342, EC 1.1.1.37). Catalysed by malate dehydrogenase: mdh (DM40_3939). Alternatively: (S)-Malate + Quinone <=> Oxaloacetate + Hydroquinone (R00361, EC 1.1.5.4). Catalysed by malate dehydrogenase (quinone): mqo (DM40_3514).

## Tetrahydrofolate biosynthesis, GTP => THF (module M00126, complete in this genome)
(1) GTP <=> Formamidopyrimidine nucleoside triphosphate. GTP + H2O <=> Formamidopyrimidine nucleoside triphosphate (R00428, EC 3.5.4.16). Catalysed by GTP cyclohydrolase IA: folE (DM40_3448), DM40_5361; GTP cyclohydrolase IB: folE2 (DM40_3889).
(2) Formamidopyrimidine nucleoside triphosphate <=> 2,5-Diaminopyrimidine nucleoside triphosphate. Formamidopyrimidine nucleoside triphosphate + H2O <=> 2,5-Diaminopyrimidine nucleoside triphosphate + Formate (R05046, EC 3.5.4.16). Catalysed by GTP cyclohydrolase IA: folE, DM40_5361; GTP cyclohydrolase IB: folE2.
(3) 2,5-Diaminopyrimidine nucleoside triphosphate <=> 2,5-Diamino-6-(5'-triphosphoryl-3',4'-trihydroxy-2'-oxopentyl)-amino-4-oxopyrimidine (R05048, EC 3.5.4.16). Catalysed by GTP cyclohydrolase IA: folE, DM40_5361; GTP cyclohydrolase IB: folE2.
(4) 2,5-Diamino-6-(5'-triphosphoryl-3',4'-trihydroxy-2'-oxopentyl)-amino-4-oxopyrimidine <=> 7,8-Dihydroneopterin 3'-triphosphate. 7,8-Dihydroneopterin 3'-triphosphate + H2O <=> 2,5-Diamino-6-(5'-triphosphoryl-3',4'-trihydroxy-2'-oxopentyl)-amino-4-oxopyrimidine (R04639, EC 3.5.4.16). Catalysed by GTP cyclohydrolase IA: folE, DM40_5361; GTP cyclohydrolase IB: folE2.
(5) 7,8-Dihydroneopterin 3'-triphosphate <=> Dihydroneopterin phosphate. 7,8-Dihydroneopterin 3'-triphosphate + H2O <=> Dihydroneopterin phosphate + Diphosphate (R04638, EC 3.6.1.67). Catalysed by dihydroneopterin triphosphate diphosphatase: DM40_341.
(6) Dihydroneopterin phosphate <=> 7,8-Dihydroneopterin. Reaction R04621.
(7) 7,8-Dihydroneopterin <=> 6-(Hydroxymethyl)-7,8-dihydropterin. 7,8-Dihydroneopterin <=> Glycolaldehyde + 6-(Hydroxymethyl)-7,8-dihydropterin (R03504, EC 4.1.2.25). Catalysed by 7,8-dihydroneopterin aldolase/epimerase/oxygenase: DM40_3051, DM40_578.
(8) 6-(Hydroxymethyl)-7,8-dihydropterin <=> 6-Hydroxymethyl-7,8-dihydropterin diphosphate. ATP + 6-(Hydroxymethyl)-7,8-dihydropterin <=> AMP + 6-Hydroxymethyl-7,8-dihydropterin diphosphate (R03503, EC 2.7.6.3). Catalysed by 2-amino-4-hydroxy-6-hydroxymethyldihydropteridine diphosphokinase: folK (DM40_1447).
(9) From the product of step 7: 6-(Hydroxymethyl)-7,8-dihydropterin <=> Dihydropteroate. 6-(Hydroxymethyl)-7,8-dihydropterin + 4-Aminobenzoate <=> Dihydropteroate + H2O (R03066, EC 2.5.1.15). Catalysed by dihydropteroate synthase: folP (DM40_1951).
(10) From the product of step 8: 6-Hydroxymethyl-7,8-dihydropterin diphosphate <=> Dihydropteroate. 6-Hydroxymethyl-7,8-dihydropterin diphosphate + 4-Aminobenzoate <=> Diphosphate + Dihydropteroate (R03067, EC 2.5.1.15). Catalysed by dihydropteroate synthase: folP.
(11) Dihydropteroate <=> Dihydrofolate. ATP + Dihydropteroate + L-Glutamate <=> ADP + Orthophosphate + Dihydrofolate (R02237, EC 6.3.2.12, 6.3.2.17). Catalysed by dihydrofolate synthase / folylpolyglutamate synthase: folC (DM40_3964).
(12) Dihydrofolate <=> Tetrahydrofolate. Tetrahydrofolate + NAD+ <=> Dihydrofolate + NADH + H+ (R00936, EC 1.5.1.3). Catalysed by dihydrofolate reductase: DM40_1743. Alternatively: Tetrahydrofolate + NADP+ <=> Dihydrofolate + NADPH + H+ (R00939, EC 1.5.1.3). Catalysed by dihydrofolate reductase: DM40_1743.

## De novo purine biosynthesis, PRPP + glutamine => IMP (module M00048, complete in this genome)
(1) 5-Phospho-alpha-D-ribose 1-diphosphate + L-Glutamine <=> 5-Phosphoribosylamine. 5-Phosphoribosylamine + Diphosphate + L-Glutamate <=> L-Glutamine + 5-Phospho-alpha-D-ribose 1-diphosphate + H2O (R01072, EC 2.4.2.14). Catalysed by amidophosphoribosyltransferase: purF (DM40_3967).
(2) 5-Phosphoribosylamine <=> 5'-Phosphoribosylglycinamide. ATP + 5-Phosphoribosylamine + Glycine <=> ADP + Orthophosphate + 5'-Phosphoribosylglycinamide (R04144, EC 6.3.4.13). Catalysed by phosphoribosylamine---glycine ligase: purD (DM40_2947).
(3) 5'-Phosphoribosylglycinamide <=> 5'-Phosphoribosyl-N-formylglycinamide. 10-Formyltetrahydrofolate + 5'-Phosphoribosylglycinamide <=> Tetrahydrofolate + 5'-Phosphoribosyl-N-formylglycinamide (R04325, EC 2.1.2.2). Catalysed by phosphoribosylglycinamide formyltransferase 1: purN (DM40_146). Alternatively: Formate + ATP + 5'-Phosphoribosylglycinamide <=> ADP + Orthophosphate + 5'-Phosphoribosyl-N-formylglycinamide (R06974, EC 6.3.1.21). Catalysed by phosphoribosylglycinamide formyltransferase 2: purT (DM40_2972).
(4) 5'-Phosphoribosyl-N-formylglycinamide <=> 2-(Formamido)-N1-(5'-phosphoribosyl)acetamidine. ATP + 5'-Phosphoribosyl-N-formylglycinamide + L-Glutamine + H2O <=> ADP + Orthophosphate + 2-(Formamido)-N1-(5'-phosphoribosyl)acetamidine + L-Glutamate (R04463, EC 6.3.5.3). Catalysed by phosphoribosylformylglycinamidine synthase: purL (DM40_2514).
(5) 2-(Formamido)-N1-(5'-phosphoribosyl)acetamidine <=> Aminoimidazole ribotide. ATP + 2-(Formamido)-N1-(5'-phosphoribosyl)acetamidine <=> ADP + Orthophosphate + Aminoimidazole ribotide (R04208, EC 6.3.3.1). Catalysed by phosphoribosylformylglycinamidine cyclo-ligase: purM (DM40_1451).
(6) Aminoimidazole ribotide <=> 5-Carboxyamino-1-(5-phospho-D-ribosyl)imidazole. ATP + Aminoimidazole ribotide + HCO3- <=> ADP + Orthophosphate + 5-Carboxyamino-1-(5-phospho-D-ribosyl)imidazole (R07404, EC 6.3.4.18). Catalysed by 5-(carboxyamino)imidazole ribonucleotide synthase: purK (DM40_254).
(7) 5-Carboxyamino-1-(5-phospho-D-ribosyl)imidazole <=> 1-(5-Phospho-D-ribosyl)-5-amino-4-imidazolecarboxylate (R07405, EC 5.4.99.18). Catalysed by 5-(carboxyamino)imidazole ribonucleotide mutase: purE (DM40_255).
(8) 1-(5-Phospho-D-ribosyl)-5-amino-4-imidazolecarboxylate <=> 1-(5'-Phosphoribosyl)-5-amino-4-(N-succinocarboxamide)-imidazole. ATP + 1-(5-Phospho-D-ribosyl)-5-amino-4-imidazolecarboxylate + L-Aspartate <=> ADP + Orthophosphate + 1-(5'-Phosphoribosyl)-5-amino-4-(N-succinocarboxamide)-imidazole (R04591, EC 6.3.2.6). Catalysed by phosphoribosylaminoimidazole-succinocarboxamide synthase: purC (DM40_256).
(9) 1-(5'-Phosphoribosyl)-5-amino-4-(N-succinocarboxamide)-imidazole <=> 1-(5'-Phosphoribosyl)-5-amino-4-imidazolecarboxamide. 1-(5'-Phosphoribosyl)-5-amino-4-(N-succinocarboxamide)-imidazole <=> Fumarate + 1-(5'-Phosphoribosyl)-5-amino-4-imidazolecarboxamide (R04559, EC 4.3.2.2). Catalysed by adenylosuccinate lyase: purB (DM40_1364).
(10) 1-(5'-Phosphoribosyl)-5-amino-4-imidazolecarboxamide <=> 1-(5'-Phosphoribosyl)-5-formamido-4-imidazolecarboxamide. 10-Formyltetrahydrofolate + 1-(5'-Phosphoribosyl)-5-amino-4-imidazolecarboxamide <=> Tetrahydrofolate + 1-(5'-Phosphoribosyl)-5-formamido-4-imidazolecarboxamide (R04560, EC 2.1.2.3). Catalysed by phosphoribosylaminoimidazolecarboxamide formyltransferase / IMP cyclohydrolase: purH (DM40_1387).
(11) 1-(5'-Phosphoribosyl)-5-formamido-4-imidazolecarboxamide <=> IMP. IMP + H2O <=> 1-(5'-Phosphoribosyl)-5-formamido-4-imidazolecarboxamide (R01127, EC 3.5.4.10). Catalysed by phosphoribosylaminoimidazolecarboxamide formyltransferase / IMP cyclohydrolase: purH.

## Pentose phosphate pathway (Pentose phosphate cycle) (module M00004, complete in this genome)
(1) beta-D-Glucose 6-phosphate <=> D-Glucono-1,5-lactone 6-phosphate. beta-D-Glucose 6-phosphate + NADP+ <=> D-Glucono-1,5-lactone 6-phosphate + NADPH + H+ (R02736, EC 1.1.1.363, 1.1.1.49). Catalysed by glucose-6-phosphate 1-dehydrogenase: zwf (DM40_1618), zwf (DM40_3208). Alternatively: beta-D-Glucose 6-phosphate + NAD+ <=> D-Glucono-1,5-lactone 6-phosphate + NADH + H+ (R10907, EC 1.1.1.363). Catalysed by glucose-6-phosphate 1-dehydrogenase: zwf.
(2) D-Glucono-1,5-lactone 6-phosphate <=> 6-Phospho-D-gluconate. D-Glucono-1,5-lactone 6-phosphate + H2O <=> 6-Phospho-D-gluconate (R02035, EC 3.1.1.31). Catalysed by 6-phosphogluconolactonase: pgl (DM40_1617); 6-phosphogluconolactonase: DM40_2825, DM40_2979.
(3) 6-Phospho-D-gluconate <=> D-Ribulose 5-phosphate. 6-Phospho-D-gluconate + NADP+ <=> D-Ribulose 5-phosphate + CO2 + NADPH + H+ (R01528, EC 1.1.1.44). Catalysed by 6-phosphogluconate dehydrogenase: gnd (DM40_3916). Alternatively: 6-Phospho-D-gluconate + NAD+ <=> D-Ribulose 5-phosphate + CO2 + NADH + H+ (R10221, EC 1.1.1.343). Catalysed by 6-phosphogluconate dehydrogenase: gnd.
(4) D-Ribulose 5-phosphate <=> D-Xylulose 5-phosphate (R01529, EC 5.1.3.1). Catalysed by ribulose-phosphate 3-epimerase: rpe (DM40_1238).
(5) From the product of step 3: D-Ribulose 5-phosphate <=> D-Ribose 5-phosphate. D-Ribose 5-phosphate <=> D-Ribulose 5-phosphate (R01056, EC 5.3.1.6). Catalysed by ribose 5-phosphate isomerase A: rpiA (DM40_2178).
(6) D-Ribose 5-phosphate + D-Xylulose 5-phosphate <=> Sedoheptulose 7-phosphate + D-Glyceraldehyde 3-phosphate. Sedoheptulose 7-phosphate + D-Glyceraldehyde 3-phosphate <=> D-Ribose 5-phosphate + D-Xylulose 5-phosphate (R01641, EC 2.2.1.1). Catalysed by transketolase: tkt (DM40_1341), DM40_4949, DM40_4950.
(7) Sedoheptulose 7-phosphate + D-Glyceraldehyde 3-phosphate <=> D-Erythrose 4-phosphate + D-Fructose 6-phosphate (R08575, EC 2.2.1.2). Catalysed by transaldolase: tal (DM40_2992).
(8) D-Erythrose 4-phosphate + D-Xylulose 5-phosphate <=> D-Fructose 6-phosphate + D-Glyceraldehyde 3-phosphate. D-Fructose 6-phosphate + D-Glyceraldehyde 3-phosphate <=> D-Erythrose 4-phosphate + D-Xylulose 5-phosphate (R01067, EC 2.2.1.1). Catalysed by transketolase: tkt, DM40_4949, DM40_4950.
(9) D-Fructose 6-phosphate <=> alpha-D-Glucose 6-phosphate. alpha-D-Glucose 6-phosphate <=> D-Fructose 6-phosphate (R13199, EC 5.3.1.9). Catalysed by glucose-6-phosphate isomerase: DM40_2517.
(10) alpha-D-Glucose 6-phosphate <=> beta-D-Glucose 6-phosphate (R02739, EC 5.3.1.9). Catalysed by glucose-6-phosphate isomerase: DM40_2517.

## Valine/isoleucine biosynthesis, pyruvate => valine / 2-oxobutanoate => isoleucine (module M00019, complete in this genome)
(1) Pyruvate <=> (S)-2-Acetolactate. (S)-2-Acetolactate + CO2 <=> 2 Pyruvate (R00226, EC 2.2.1.6). Catalysed by acetolactate synthase I/II/III large subunit: ilvB (DM40_2915), DM40_3789, DM40_4674, DM40_913; acetolactate synthase I/III small subunit: ilvN (DM40_2914).
(2) (S)-2-Acetolactate <=> 3-Hydroxy-3-methyl-2-oxobutanoic acid (R05071, EC 1.1.1.86). Catalysed by ketol-acid reductoisomerase: ilvC (DM40_2913).
(3) 3-Hydroxy-3-methyl-2-oxobutanoic acid => (R)-2,3-Dihydroxy-3-methylbutanoate. (R)-2,3-Dihydroxy-3-methylbutanoate + NADP+ <=> 3-Hydroxy-3-methyl-2-oxobutanoic acid + NADPH + H+ (R04440, EC 1.1.1.86). Catalysed by ketol-acid reductoisomerase: ilvC.
* Alternative to steps 2-3: (S)-2-Acetolactate => (R)-2,3-Dihydroxy-3-methylbutanoate. (R)-2,3-Dihydroxy-3-methylbutanoate + NADP+ <=> (S)-2-Acetolactate + NADPH + H+ (R04439, EC 1.1.1.86). Catalysed by ketol-acid reductoisomerase: ilvC.
(4) (R)-2,3-Dihydroxy-3-methylbutanoate <=> 3-Methyl-2-oxobutanoic acid. (R)-2,3-Dihydroxy-3-methylbutanoate <=> 3-Methyl-2-oxobutanoic acid + H2O (R04441, EC 4.2.1.9). Catalysed by dihydroxy-acid dehydratase: ilvD (DM40_100), ilvD (DM40_4174).
(5) 3-Methyl-2-oxobutanoic acid <=> L-Valine. L-Valine + 2-Oxoglutarate <=> 3-Methyl-2-oxobutanoic acid + L-Glutamate (R01214, EC 2.6.1.42). Catalysed by branched-chain amino acid aminotransferase: ilvE (DM40_262).
